galanaerobicNO3 (SBRG/MetPath): Glutamate Metabolism
Organism: Escherichia coli str. K-12 substr. MG1655
6 reactions and 11 genes.

1. Glutaminase, EC 1.4.1.13, 1.4.7.1, 3.5.1.2
   L-Glutamine + H2O => L-Glutamate + Ammonium  (periplasm)
   Genes: ansB

2. Glutamine synthetase, EC 6.3.1.2
   ATP + L-Glutamate + Ammonium => ADP + L-Glutamine + H+ + Phosphate  (cytosol)
   Genes: glnA or puuA

3. Glutaminase, EC 1.4.1.13, 1.4.7.1, 3.5.1.2
   L-Glutamine + H2O => L-Glutamate + Ammonium  (cytosol)
   Genes: pabB or glsA or glsB

4. Glutamate Decarboxylase, EC 4.1.1.15
   L-Glutamate + H+ => 4-Aminobutanoate + CO2  (cytosol)
   Genes: gadA or gadB

5. Glutamate dehydrogenase (NADP), EC 1.4.1.13, 1.4.1.3, 1.4.1.4
   L-Glutamate + H2O + NADP+ <=> 2-Oxoglutarate + H+ + NADPH + Ammonium  (cytosol)
   Genes: gdhA

6. Glutamate synthase (NADPH), EC 1.4.1.13
   2-Oxoglutarate + L-Glutamine + H+ + NADPH => 2 L-Glutamate + NADP+  (cytosol)
   Genes: gltB and gltD